# Cardiolipin Biosynthesis CL(18:2(9Z,12Z)/18:2(9Z,12Z)/20:0/20:4(8Z,11Z,14Z,17Z)) (SMP0085280, PW086298)

Organism: Caenorhabditis elegans
Category: Metabolite Pathway / Metabolic

## Description
Cardiolipin (CL) is an important component of the inner mitochondrial membrane where it constitutes about 20% of the total lipid composition. It is essential for the optimal function of numerous enzymes that are involved in mitochondrial energy metabolism (Wikipedia). Cardiolipin biosynthesis occurs mainly in the mitochondria, but there also exists an alternative synthesis route for CDP-diacylglycerol that takes place in the endoplasmic reticulum. This second route may supplement this pathway. All membrane-localized enzymes are coloured dark green in the image. First, dihydroxyacetone phosphate (or glycerone phosphate) from glycolysis is used by the cytosolic enzyme glycerol-3-phosphate dehydrogenase [NAD(+)] to synthesize sn-glycerol 3-phosphate. Second, the mitochondrial outer membrane enzyme glycerol-3-phosphate acyltransferase esterifies an acyl-group to the sn-1 position of sn-glycerol 3-phosphate to form 1-acyl-sn-glycerol 3-phosphate (lysophosphatidic acid or LPA). Third, the enzyme 1-acyl-sn-glycerol-3-phosphate acyltransferase converts LPA into phosphatidic acid (PA or 1,2-diacyl-sn-glycerol 3-phosphate) by esterifying an acyl-group to the sn-2 position of the glycerol backbone. PA is then transferred to the inner mitochondrial membrane to continue cardiolipin synthesis. Fourth, magnesium-dependent phosphatidate cytidylyltransferase catalyzes the conversion of PA into CDP-diacylglycerol. Fifth, CDP-diacylglycerol--glycerol-3-phosphate 3-phosphatidyltransferase synthesizes phosphatidylglycerophosphate (PGP). Sixth, phosphatidylglycerophosphatase and protein-tyrosine phosphatase dephosphorylates PGP to form phosphatidylglycerol (PG). Last, cardiolipin synthase catalyzes the synthesis of cardiolipin by transferring a phosphatidyl group from a second CDP-diacylglycerol to PG.

## Proteins
Probable glycerol-3-phosphate dehydrogenase 2 (gpdh-2, P34517); Probable cardiolipin synthase (CMP-forming) (crls-1, O01916); Uncharacterized protein (F13D11.3, Q19388); CDP-diacylglycerol--glycerol-3-phosphate 3-phosphatidyltransferase (pgs-1, Q9BL79); Phosphatidate cytidylyltransferase (cdgs-1, P53439); Putative 1-acyl-sn-glycerol-3-phosphate acyltransferase acl-1 (acl-1, Q93841); Probable glycerol-3-phosphate acyltransferase, mitochondrial (acl-6, Q22949)

## Metabolites
CDP-DG(18:2(9Z,12Z)/18:2(9Z,12Z)); CDP-DG(20:0/20:4(8Z,11Z,14Z,17Z)); CL(18:2(9Z,12Z)/18:2(9Z,12Z)/20:0/20:4(8Z,11Z,14Z,17Z)); Coenzyme A; Cytidine monophosphate; Cytidine triphosphate; Dihydroxyacetone phosphate; Glycerol 3-phosphate; Hydrogen Ion; LPA(18:2(9Z,12Z)/0:0); Linoleoyl-CoA; NAD; NADH; PA(18:2(9Z,12Z)/18:2(9Z,12Z)); PG(18:2(9Z,12Z)/18:2(9Z,12Z)); PGP(18:2(9Z,12Z)/18:2(9Z,12Z)); Phosphate; Pyrophosphate; Water

## Steps
1. NADH + Dihydroxyacetone phosphate + Hydrogen Ion => NAD + Glycerol 3-phosphate; catalyst: Glycerol-3-phosphate dehydrogenase [NAD(+)], cytoplasmic (gpdh-2)
2. Linoleoyl-CoA + Glycerol 3-phosphate => Coenzyme A + LPA(18:2(9Z,12Z)/0:0); catalyst: Probable glycerol-3-phosphate acyltransferase, mitochondrial (acl-6)
3. Linoleoyl-CoA + LPA(18:2(9Z,12Z)/0:0) => Coenzyme A + PA(18:2(9Z,12Z)/18:2(9Z,12Z)); catalyst: Putative 1-acyl-sn-glycerol-3-phosphate acyltransferase acl-1 (acl-1)
4. Transport: PA(18:2(9Z,12Z)/18:2(9Z,12Z)) [Mitochondrial Outer Membrane] => PA(18:2(9Z,12Z)/18:2(9Z,12Z)) [Mitochondrial Inner Membrane]
5. Cytidine triphosphate + PA(18:2(9Z,12Z)/18:2(9Z,12Z)) => CDP-DG(18:2(9Z,12Z)/18:2(9Z,12Z)) + Pyrophosphate; catalyst: Phosphatidate cytidylyltransferase (cdgs-1); EC 2.7.7.41
6. CDP-DG(18:2(9Z,12Z)/18:2(9Z,12Z)) + Glycerol 3-phosphate => Cytidine monophosphate + PGP(18:2(9Z,12Z)/18:2(9Z,12Z)); catalyst: CDP-diacylglycerol--glycerol-3-phosphate 3-phosphatidyltransferase (pgs-1); EC 2.7.8.5
7. Water + PGP(18:2(9Z,12Z)/18:2(9Z,12Z)) => Phosphate + PG(18:2(9Z,12Z)/18:2(9Z,12Z)); catalyst: Uncharacterized protein (F13D11.3)
8. CDP-DG(20:0/20:4(8Z,11Z,14Z,17Z)) + PG(18:2(9Z,12Z)/18:2(9Z,12Z)) => Cytidine monophosphate + CL(18:2(9Z,12Z)/18:2(9Z,12Z)/20:0/20:4(8Z,11Z,14Z,17Z)); catalyst: Probable cardiolipin synthase (CMP-forming) (crls-1)

## Linked pathways
Glycolysis via Dihydroxyacetone phosphate

## References
PMID 22409430, PMID 28978773, PMID 26121959, PMID 7906398, PMID 9851916, PMID 24449268